Aminoacyl-tRNA biosynthesis in an organism or community that the file does not name
Subsystem of rm_E_siliculosus (natJimenez/eukaryo_methods), a genome-scale metabolic model of an organism or community that the file does not name. It holds 20 reactions and 34 genes.
The model file names no subsystems; reactions are grouped by the subsystem or pathway that their identifiers have in BiGG, VMH, KEGG or MetaCyc, so a group may be only a fragment of its pathway.

1. L-serine:tRNASec ligase (AMP-forming);seryl-tRNAsec synthetase (MNXR123138), EC 6.1.1.11
   ATP + L-serine + tRNA-Sec → AMP + L-seryl-SEC-tRNAs + diphosphate  (system)
   Genes: CBJ31293.1 or CBN73852.1

2. glutaminyl-tRNA synthetase;glutaminemdashtRNA ligase (MNXR115929), EC 6.1.1.18
   ATP + L-glutamine + GLN-tRNAs → AMP + Charged-GLN-tRNAs + diphosphate  (system)
   Genes: CBJ29220.1 or CBJ30118.1

3. alaninemdashtRNA ligase (MNXR115678), EC 6.1.1.7
   ALA-tRNAs + ATP + L-alanine → AMP + Charged-ALA-tRNAs + diphosphate  (system)
   Genes: CBJ30506.1 or CBN75498.1

4. valinemdashtRNA ligase (MNXR124096), EC 6.1.1.9
   ATP + L-valine + VAL-tRNAs → AMP + Charged-VAL-tRNAs + diphosphate  (system)
   Genes: CBJ31846.1 or CBN75348.1

5. leucinemdashtRNA ligase (MNXR116020), EC 6.1.1.4
   ATP + L-leucine + LEU-tRNAs → AMP + Charged-LEU-tRNAs + diphosphate  (system)
   Genes: CBJ27921.1

6. aspartyl-tRNAAsp synthetase;aspartatemdashtRNA ligase;aspartyl-tRNA synthetase (MNXR115727), EC 6.1.1.12
   ASP-tRNAs + ATP + L-aspartate → AMP + Charged-ASP-tRNAs + diphosphate  (system)
   Genes: CBJ29592.1 or CBJ31343.1

7. aspartyl-tRNAAsn synthetase (MNXR153045), EC 6.1.1.23
   ASN-tRNAs + ATP + L-aspartate → AMP + L-aspartyl-tRNAAsn + diphosphate  (system)
   Genes: CBJ29592.1 or CBJ31343.1

8. glutamyl-tRNAGln amidotransferase;anspartyl-tRNA(Asn) amidotransferase (MNXR115647), EC 6.3.5.6
   ATP + L-glutamine + L-aspartyl-tRNAAsn + H2O → ADP + Charged-ASN-tRNAs + L-glutamate + H+ + phosphate  (system)
   Genes: CBJ32502.1 or CBN78043.1 or CBN78044.1 or CBN78448.1 or CBN78968.1 or CBN79811.1

9. seryl-tRNAser synthetase;L-serine:tRNASer ligase (AMP-forming) (MNXR123879), EC 6.1.1.11
   ATP + L-serine + SER-tRNAs → AMP + Charged-SER-tRNAs + diphosphate  (system)
   Genes: CBJ31293.1 or CBN73852.1

10. glutamyl-tRNA(Gln) amidotransferase;aspartyl-tRNAAsn amidotransferase;glutamyl-tRNAGln amidotransferase (MNXR115648), EC 6.3.5.7
   ATP + L-glutamine + L-glutamyl-tRNAGln + H2O → ADP + Charged-GLN-tRNAs + L-glutamate + H+ + phosphate  (system)
   Genes: CBJ32502.1 or CBN78043.1 or CBN78044.1 or CBN78448.1 or CBN78968.1 or CBN79811.1

11. histidinemdashtRNA ligase (MNXR115961), EC 6.1.1.21
   ATP + L-histidine + HIS-tRNAs → AMP + Charged-HIS-tRNAs + diphosphate  (system)
   Genes: CBJ27430.1

12. cysteinemdashtRNA ligase (MNXR115795), EC 6.1.1.16
   ATP + L-cysteine + CYS-tRNAs → AMP + Charged-CYS-tRNAs + diphosphate  (system)
   Genes: CBJ26372.1 or CBJ32684.1

13. tyrosinemdashtRNA ligase (MNXR124080), EC 6.1.1.1
   ATP + L-tyrosine + TYR-tRNAs → AMP + Charged-TYR-tRNAs + diphosphate  (system)
   Genes: CBN77340.1

14. tryptophanmdashtRNA ligase (MNXR124075), EC 6.1.1.2
   ATP + L-tryptophan + TRP-tRNAs → AMP + Charged-TRP-tRNAs + diphosphate  (system)
   Genes: CBJ29491.1

15. threoninemdashtRNA ligase (MNXR123912), EC 6.1.1.3
   ATP + L-threonine + THR-tRNAs → AMP + Charged-THR-tRNAs + diphosphate  (system)
   Genes: CBJ31276.1 or CBJ32460.1

16. asparaginyl-tRNA synthetase;asparaginemdashtRNA ligase (MNXR115725), EC 6.1.1.22
   L-asparagine + ASN-tRNAs + ATP → AMP + Charged-ASN-tRNAs + diphosphate  (system)
   Genes: CBJ25847.1 or CBJ48788.1

17. argininemdashtRNA ligase (MNXR115706), EC 6.1.1.19
   L-arginine + ARG-tRNAs + ATP → AMP + Charged-ARG-tRNAs + diphosphate  (system)
   Genes: CBJ25592.1 or CBN79450.1

18. lysinemdashtRNA ligase (MNXR116033), EC 6.1.1.6
   ATP + L-lysine + LYS-tRNAs → AMP + Charged-LYS-tRNAs + diphosphate  (system)
   Genes: CBJ27015.1 or CBN79710.1

19. phenylalaninemdashtRNA ligase (MNXR116123), EC 6.1.1.20
   ATP + L-phenylalanine + PHE-tRNAs → AMP + Charged-PHE-tRNAs + diphosphate  (system)
   Genes: CBJ30142.1 or CBN74527.1 or CBN77104.1

20. isoleucinemdashtRNA ligase (MNXR115986), EC 6.1.1.5
   ATP + L-isoleucine + ILE-tRNAs → AMP + Charged-ILE-tRNAs + diphosphate  (system)
   Genes: CBJ33425.1